A KEGG organism pathway
Organism: Metallosphaera sedula MJ1HA (Prokaryotes > Archaea > Thermoproteota > Metallosphaera)
Derived from the reference map by orthology, which does not show that the pathway is active here.

Reaction sequence 1
Step 1: Oxaloacetate => Phosphoenolpyruvate. GTP + Oxaloacetate <=> GDP + Phosphoenolpyruvate + CO2 (R00431, EC 4.1.1.32). Catalysed by phosphoenolpyruvate carboxykinase (GTP): MJ1HA_1665. Alternatively: ITP + Oxaloacetate <=> IDP + Phosphoenolpyruvate + CO2 (R00726, EC 4.1.1.32). Catalysed by phosphoenolpyruvate carboxykinase (GTP): MJ1HA_1665.
Step 2: Phosphoenolpyruvate <=> 2-Phospho-D-glycerate. 2-Phospho-D-glycerate <=> Phosphoenolpyruvate + H2O (R00658, EC 4.2.1.11). Catalysed by enolase 1/2/3: MJ1HA_1900.
Step 3: 2-Phospho-D-glycerate <=> 3-Phospho-D-glycerate (R01518, EC 5.4.2.11, 5.4.2.12). Catalysed by 2,3-bisphosphoglycerate-dependent phosphoglycerate mutase: MJ1HA_0889; 2,3-bisphosphoglycerate-independent phosphoglycerate mutase: MJ1HA_2558.
Step 4: 3-Phospho-D-glycerate <=> 3-Phospho-D-glyceroyl phosphate. ATP + 3-Phospho-D-glycerate <=> ADP + 3-Phospho-D-glyceroyl phosphate (R01512, EC 2.7.2.3). Catalysed by phosphoglycerate kinase: MJ1HA_1880.
Step 5: 3-Phospho-D-glyceroyl phosphate <=> D-Glyceraldehyde 3-phosphate. D-Glyceraldehyde 3-phosphate + Orthophosphate + NAD+ <=> 3-Phospho-D-glyceroyl phosphate + NADH + H+ (R01061, EC 1.2.1.59). Catalysed by glyceraldehyde-3-phosphate dehydrogenase (NAD(P)+) (phosphorylating): MJ1HA_1879. Alternatively: D-Glyceraldehyde 3-phosphate + Orthophosphate + NADP+ <=> 3-Phospho-D-glyceroyl phosphate + NADPH + H+ (R01063, EC 1.2.1.59). Catalysed by glyceraldehyde-3-phosphate dehydrogenase (NAD(P)+) (phosphorylating): MJ1HA_1879.
Step 6: D-Glyceraldehyde 3-phosphate <=> Glycerone phosphate (R01015, EC 5.3.1.1). Catalysed by triosephosphate isomerase (TIM): MJ1HA_1664.
Step 7: Glycerone phosphate + D-Glyceraldehyde 3-phosphate <=> D-Fructose 1,6-bisphosphate. D-Fructose 1,6-bisphosphate <=> Glycerone phosphate + D-Glyceraldehyde 3-phosphate (R01068, EC 4.1.2.13). Catalysed by fructose 1,6-bisphosphate aldolase/phosphatase: MJ1HA_2584; fructose-bisphosphate aldolase, class I: MJ1HA_0323.
Step 8: D-Fructose 1,6-bisphosphate => D-Fructose 6-phosphate. D-Fructose 1,6-bisphosphate + H2O <=> D-Fructose 6-phosphate + Orthophosphate (R00762, EC 3.1.3.11). Catalysed by fructose 1,6-bisphosphate aldolase/phosphatase: MJ1HA_2584.

Further reactions
- Phosphoenolpyruvate => Pyruvate. ATP + Pyruvate <=> ADP + Phosphoenolpyruvate (R00200, EC 2.7.1.40). Catalysed by pyruvate kinase: MJ1HA_1625.
- Pyruvate <=> Acetyl-CoA. 2 Reduced ferredoxin + Acetyl-CoA + CO2 + 2 H+ <=> 2 Oxidized ferredoxin + Pyruvate + CoA (R01196, EC 1.2.7.1, 1.2.7.11). Catalysed by pyruvate ferredoxin oxidoreductase alpha subunit: MJ1HA_0397, MJ1HA_0613, MJ1HA_1359; pyruvate ferredoxin oxidoreductase beta subunit: MJ1HA_0398, MJ1HA_0614, MJ1HA_1358; pyruvate ferredoxin oxidoreductase delta subunit: MJ1HA_0396, MJ1HA_0612, MJ1HA_1360; pyruvate ferredoxin oxidoreductase gamma subunit: MJ1HA_0395, MJ1HA_0611; 2-oxoglutarate/2-oxoacid ferredoxin oxidoreductase subunit alpha: MJ1HA_0631; 2-oxoglutarate/2-oxoacid ferredoxin oxidoreductase subunit beta: MJ1HA_0630.
- Enzyme N6-(dihydrolipoyl)lysine <=> Enzyme N6-(lipoyl)lysine. Enzyme N6-(dihydrolipoyl)lysine + NAD+ <=> Enzyme N6-(lipoyl)lysine + NADH + H+ (R07618, EC 1.8.1.4). Catalysed by dihydrolipoyl dehydrogenase: MJ1HA_1219, MJ1HA_1768, MJ1HA_2239, MJ1HA_2277.
- alpha-D-Glucose <=> beta-D-Glucose (R01602, EC 5.1.3.3). Catalysed by aldose 1-epimerase: MJ1HA_1671.
- D-Glyceraldehyde 3-phosphate => 3-Phospho-D-glycerate. D-Glyceraldehyde 3-phosphate + NADP+ + H2O <=> 3-Phospho-D-glycerate + NADPH + H+ (R01058, EC 1.2.1.90). Catalysed by glyceraldehyde-3-phosphate dehydrogenase [NAD(P)+]: MJ1HA_1505.
- D-Glyceraldehyde 3-phosphate => 3-Phospho-D-glycerate. D-Glyceraldehyde 3-phosphate + NAD+ + H2O <=> 3-Phospho-D-glycerate + NADH + H+ (R10860, EC 1.2.1.90). Catalysed by glyceraldehyde-3-phosphate dehydrogenase [NAD(P)+]: MJ1HA_1505.
- Pyruvate <=> Phosphoenolpyruvate. ATP + Pyruvate + H2O <=> AMP + Phosphoenolpyruvate + Orthophosphate (R00199, EC 2.7.9.2). Catalysed by pyruvate, water dikinase: MJ1HA_1928.
- Acetyl-CoA => Acetate. ATP + Acetate + CoA <=> ADP + Acetyl-CoA + Orthophosphate (R00229, EC 6.2.1.13). Catalysed by acetate---CoA ligase (ADP-forming): MJ1HA_1612.
- Acetate => Acetyl-CoA. ATP + Acetate + CoA <=> AMP + Diphosphate + Acetyl-CoA (R00235, EC 6.2.1.1). Catalysed by acetyl-CoA synthetase: MJ1HA_0354, MJ1HA_1497, MJ1HA_1563.

Compounds on the reference map, across all species
Pyruvate; Acetyl-CoA; D-Glucose; Acetate; Oxaloacetate; Thiamin diphosphate; Phosphoenolpyruvate; Acetaldehyde; D-Fructose 6-phosphate; D-Glucose 1-phosphate; Glycerone phosphate; D-Glyceraldehyde 3-phosphate; (S)-Lactate; 3-Phospho-D-glycerate; beta-D-Glucose; 3-Phospho-D-glyceroyl phosphate; alpha-D-Glucose; D-Fructose 1,6-bisphosphate; Ethanol; 2-Phospho-D-glycerate; alpha-D-Glucose 6-phosphate; 2,3-Bisphospho-D-glycerate; beta-D-Glucose 6-phosphate; Salicin; 2-(alpha-Hydroxyethyl)thiamine diphosphate; Arbutin; Arbutin 6-phosphate; Salicin 6-phosphate; Enzyme N6-(lipoyl)lysine; Enzyme N6-(dihydrolipoyl)lysine; [Dihydrolipoyllysine-residue acetyltransferase] S-acetyldihydrolipoyllysine

This pathway is Glycolysis / Gluconeogenesis - Metallosphaera sedula MJ1HA.
KEGG pathway memj00010
Class: Metabolism > Carbohydrate metabolism

Glycolysis is the process of converting glucose into pyruvate and generating small amounts of ATP (energy) and NADH (reducing power). It is a central pathway that produces important precursor metabolites: six-carbon compounds of glucose-6P and fructose-6P and three-carbon compounds of glycerone-P, glyceraldehyde-3P, glycerate-3P, phosphoenolpyruvate, and pyruvate. Acetyl-CoA, another important precursor metabolite, is produced by oxidative decarboxylation of pyruvate. When the enzyme genes of this pathway are examined in completely sequenced genomes, the reaction steps of three-carbon compounds from glycerone-P to pyruvate form a conserved core module, which is found in almost all organisms and which sometimes contains operon structures in bacterial genomes. Gluconeogenesis is a synthesis pathway of glucose from noncarbohydrate precursors. It is essentially a reversal of glycolysis with minor variations of alternative paths.

Modules complete in this genome
- Glycolysis, core module involving three-carbon compounds (M00002)
- Gluconeogenesis, oxaloacetate => fructose-6P (M00003)
- Pyruvate oxidation, pyruvate => acetyl-CoA (M00307)

Related pathways
- Citrate cycle (TCA cycle); Pentose phosphate pathway; Starch and sucrose metabolism; Pyruvate metabolism; Propanoate metabolism; Carbon fixation by Calvin cycle
